Histidine metabolism in an organism or community that the file does not name
Subsystem of outputA (diCenzo-GC/Tn-Core), a genome-scale metabolic model of an organism or community that the file does not name. It holds 15 reactions and 23 genes.
The model file names no subsystems; reactions are grouped by the subsystem or pathway that their identifiers have in BiGG, VMH, KEGG or MetaCyc, so a group may be only a fragment of its pathway.

reaction | equation | compartment | EC | gene rule | PMID
rxn01642_c0: 4-imidazolone-5-propanoate amidohydrolase | H2O + 4-Imidazolone-5-propanoate -> N-Formimino-L-glutamate | cytosol | 3.5.2.7 | smb21166 | -
rxn01640_c0: N-Formimino-L-glutamate iminohydrolase | H2O + N-Formimino-L-glutamate <-> N-Formyl-L-glutamate + NH3 | cytosol | 3.5.3.13 | smc00673 | -
rxn00375_c0: N-Formyl-L-glutamate amidohydrolase | H2O + N-Formyl-L-glutamate <-> Formate + L-Glutamate | cytosol | 3.5.1.68 | smb21164 | -
rxn02320_c0: 5-Amino-2-oxopentanoate:2-oxoglutarate aminotransferase | 2-Oxoglutarate + L-histidinol-phosphate <-> L-Glutamate + imidazole acetol-phosphate | cytosol | 2.6.1.9 | smc03885 and (smc02393 or smc00710 or sma0387) | -
rxn02085_c0: 4,5-Dihydro-4-oxo-5-imidazolepropanoate hydro-lyase | 4-Imidazolone-5-propanoate <-> H2O + Urocanate | cytosol | 4.2.1.49 | smb21163 | -
rxn00789_c0: 1-(5-Phospho-D-ribosyl)-ATP:pyrophosphate phosphoribosyl-transferase | ATP + PRPP -> PPi + Phosphoribosyl-ATP | cytosol | 2.4.2.17 | smc00917 and smc00918 | -
rxn02834_c0: Phosphoribosyl-ATP pyrophosphohydrolase | H2O + Phosphoribosyl-ATP -> PPi + Phosphoribosyl-AMP | cytosol | 3.6.1.31 | smc02568 and smc01004 | -
rxn02835_c0: 1-(5-phospho-D-ribosyl)-AMP 1,6-hydrolase | H2O + Phosphoribosyl-AMP <-> phosphoribosylformiminoaicar-phosphate | cytosol | 3.5.4.19 | smc02568 and smc01004 | -
rxn03175_c0: N-(5'-Phospho-D-ribosylformimino)-5-amino-1- | phosphoribosylformiminoaicar-phosphate <-> phosphoribulosylformimino-AICAR-phosphate | cytosol | 5.3.1.16 | smc02570 | -
rxn03135_c0: Imidazole-glycerol-3-phosphate synthase | L-Glutamine + phosphoribulosylformimino-AICAR-phosphate -> H+ + L-Glutamate + AICAR + D-erythro-imidazol-glycerol-phosphate | cytosol | 2.4.2.-, 4.1.3.-, 4.3.2.10 | smc02569 and smc02572 | -
rxn02473_c0: D-erythro-1-(Imidazol-4-yl)glycerol 3-phosphate hydro-lyase | D-erythro-imidazol-glycerol-phosphate -> H2O + imidazole acetol-phosphate | cytosol | 4.2.1.19 | smc02574 | -
rxn02160_c0: L-Histidinol-phosphate phosphohydrolase | H2O + L-histidinol-phosphate -> H+ + Phosphate + L-Histidinol | cytosol | 3.1.3.15 | sma0483 or smc04042 | -
rxn02159_c0: L-Histidinol:NAD+ oxidoreductase | NAD + L-Histidinol <-> H+ + NADH + L-Histidinal | cytosol | 1.1.1.23 | sma0398 or smc02307 | -
rxn00863_c0: L-Histidinal:NAD+ oxidoreductase | H2O + NAD + L-Histidinal -> 2 H+ + NADH + L-Histidine | cytosol | 1.1.1.23 | sma0398 or smc02307 | -
rxn00867_c0: L-Histidine ammonia-lyase | L-Histidine -> NH3 + Urocanate | cytosol | 4.3.1.3 | smb21165 or smc00669 or sma0306 | -

Genes: smb21164, smc02568, smc01004, smc02570, smb21166, smc03885, smc02393, smc00710, sma0387, sma0398, smc02307, smc00673, smc02574, smb21163, smb21165, smc00669, sma0306, smc00917, smc00918, smc02569, smc02572, sma0483, smc04042